One subsystem of Sphingomonas_sp_MAG_02_testmultiplegenomes (TheMEMOLab/SalmonMicrobialGenomeAtlas_SMGA), a genome-scale metabolic model of an organism or community that the file does not name: 6 reactions and 10 genes.

reaction | equation | compartment | EC | gene rule | PMID
(R)-3-Hydroxybutanoyl-CoA:NADP+ oxidoreductase | (R)-3-hydroxybutanoyl-CoA(4-) + NADP+ <-> Acetoacetyl-CoA + H+ + NADPH | cytosol | - | Sphingomonas_sp._MAG_02__testmultiplegenomes.RAST.CDS.1971 or Sphingomonas_sp._MAG_02__testmultiplegenomes.RAST.CDS.1568 | -
Formate Dehydrogenase | Formate + NAD+ -> CO2 + NADH | cytosol | 1.2.1.2 | (Sphingomonas_sp._MAG_02__testmultiplegenomes.RAST.CDS.25 or Sphingomonas_sp._MAG_02__testmultiplegenomes.RAST.CDS.58) or Sphingomonas_sp._MAG_02__testmultiplegenomes.RAST.CDS.56 | -
Glyoxylate synthase, reversible | CoA + H+ + L-malate <-> Acetyl-CoA + glyoxylate + H2O | cytosol | - | Sphingomonas_sp._MAG_02__testmultiplegenomes.RAST.CDS.296 or Sphingomonas_sp._MAG_02__testmultiplegenomes.RAST.CDS.293 | -
Glycolate dehydrogenase (NAD) | glyoxylate + H+ + NADH -> glycolate + NAD+ | cytosol | 1.1.1.26, 1.1.1.29, 1.1.1.79 | Sphingomonas_sp._MAG_02__testmultiplegenomes.RAST.CDS.571 | -
Glycolate Dehydrogenase (NADP) | glyoxylate + H+ + NADPH -> glycolate + NADP+ | cytosol | 1.1.1.79 | Sphingomonas_sp._MAG_02__testmultiplegenomes.RAST.CDS.571 or Sphingomonas_sp._MAG_02__testmultiplegenomes.RAST.CDS.571 | -
Phosphoglycolate Phosphatase | 2-phosphonatoglycolate(3-) + H2O -> glycolate + phosphate | cytosol | 3.1.3.18 | Sphingomonas_sp._MAG_02__testmultiplegenomes.RAST.CDS.1329 or Sphingomonas_sp._MAG_02__testmultiplegenomes.RAST.CDS.3555 | -

Genes: Sphingomonas_sp._MAG_02__testmultiplegenomes.RAST.CDS.1971, Sphingomonas_sp._MAG_02__testmultiplegenomes.RAST.CDS.1568, Sphingomonas_sp._MAG_02__testmultiplegenomes.RAST.CDS.25, Sphingomonas_sp._MAG_02__testmultiplegenomes.RAST.CDS.58, Sphingomonas_sp._MAG_02__testmultiplegenomes.RAST.CDS.56, Sphingomonas_sp._MAG_02__testmultiplegenomes.RAST.CDS.296, Sphingomonas_sp._MAG_02__testmultiplegenomes.RAST.CDS.293, Sphingomonas_sp._MAG_02__testmultiplegenomes.RAST.CDS.571, Sphingomonas_sp._MAG_02__testmultiplegenomes.RAST.CDS.1329, Sphingomonas_sp._MAG_02__testmultiplegenomes.RAST.CDS.3555

Subsystem: Glyoxylate and dicarboxylate metabolism